Nicotinate and nicotinamide metabolism - Lactobacillus acidophilus NCFM
KEGG pathway lac00760
Organism: Lactobacillus acidophilus NCFM (Prokaryotes > Bacteria > Bacilli > Lactobacillus)
Projected from a reference pathway through KEGG orthologs, so not all of it need apply to this organism.
Class: Metabolism > Metabolism of cofactors and vitamins

[Reactions]
Nicotinate D-ribonucleotide <=> Deamino-NAD+. ATP + Nicotinate D-ribonucleotide <=> Diphosphate + Deamino-NAD+ (R03005, EC 2.7.7.18). Catalysed by nicotinate-nucleotide adenylyltransferase: nadD (LBA1530).
Deamino-NAD+ => NAD+. ATP + Deamino-NAD+ + Ammonia <=> AMP + Diphosphate + NAD+ (R00189, EC 6.3.1.5). Catalysed by NAD+ synthase: nadE (LBA0522).
Succinate semialdehyde => Succinate. Succinate semialdehyde + NAD+ + H2O <=> Succinate + NADH + H+ (R00713, EC 1.2.1.16). Catalysed by succinate-semialdehyde dehydrogenase / glutarate-semialdehyde dehydrogenase: ssdh (LBA1632).
Succinate semialdehyde => Succinate. Succinate semialdehyde + NADP+ + H2O <=> Succinate + NADPH + H+ (R00714, EC 1.2.1.16, 1.2.1.79). Catalysed by succinate-semialdehyde dehydrogenase / glutarate-semialdehyde dehydrogenase: ssdh.
Nicotinate D-ribonucleotide <=> Nicotinate. Nicotinate D-ribonucleotide + Diphosphate + ADP + Orthophosphate <=> Nicotinate + 5-Phospho-alpha-D-ribose 1-diphosphate + ATP + H2O + H+ (R01724, EC 6.3.4.21). Catalysed by nicotinate phosphoribosyltransferase: nadC (LBA0521).
Nicotinamide D-ribonucleotide <=> NAD+. ATP + Nicotinamide D-ribonucleotide <=> Diphosphate + NAD+ (R00137, EC 2.7.7.18). Catalysed by nicotinate-nucleotide adenylyltransferase: nadD.
NAD+ => NADP+. ATP + NAD+ <=> ADP + NADP+ (R00104, EC 2.7.1.23). Catalysed by NAD+ kinase: ppnk (LBA0647).
NAD+ => Nicotinamide. NAD+ + Histone N6-acetyl-L-lysine + H2O <=> Nicotinamide + Histone-L-lysine + O-Acetyl-ADP-ribose + H+ (R10633, EC 2.3.1.286). Catalysed by NAD-dependent protein deacetylase/lipoamidase: LBA0117.
NAD+ => Nicotinamide. NAD+ + Protein N6-acetyl-L-lysine + H2O <=> Nicotinamide + Protein lysine + O-Acetyl-ADP-ribose + H+ (R10634, EC 2.3.1.286). Catalysed by NAD-dependent protein deacetylase/lipoamidase: LBA0117.
